Cysteine and methionine metabolism in Gardnerella vaginalis
Subsystem of 2702.518 (emmamglass/bacterialvaginosis_interactions), a genome-scale metabolic model of Gardnerella vaginalis. It holds 15 reactions and 20 genes.
The model file names no subsystems; reactions are grouped by the subsystem or pathway that their identifiers have in BiGG, VMH, KEGG or MetaCyc, so a group may be only a fragment of its pathway.
The model names genes by KEGG entries, such as gvg:HMPREF0421_20527. These are probably homologs, not this organism's own genes.

- 3-Mercaptolactate + NAD ⇌ Mercaptopyruvate + NADH + H+ in the cytosol. 3-Mercaptolactate:NAD+ oxidoreductase (EC 1.1.1.27), encoded by gvg:HMPREF0421_20527 or gvh:HMPREF9231_0845.
- L-Glutamate + Mercaptopyruvate ⇌ 2-Oxoglutarate + L-Cysteine in the cytosol. CGT (EC 2.6.1.1, 2.6.1.3), encoded by gvh:HMPREF9231_1230.
- L-Cysteate + 2-Oxoglutarate ⇌ 3-Sulfopyruvate + L-Glutamate in the cytosol. L-Cysteate:2-oxoglutarate aminotransferase (EC 2.6.1.1), encoded by gvh:HMPREF9231_1230.
- 3-Sulfinoalanine + 2-Oxoglutarate ⇌ 3-Sulfinopyruvate + L-Glutamate in the cytosol. 3-Sulfino-L-Alanine:2-Oxoglutarate Aminotransferase (EC 2.6.1.1), encoded by gvh:HMPREF9231_1230.
- L-Serine ⇌ Dehydroalanine + H2O in the cytosol. L-Serine hydro-lyase (deaminating) (EC 4.3.1.17), encoded by gvg:HMPREF0421_20456.
- 5-Methylthioadenosine + H2O ⇌ 5-Methylthio-D-ribose + Adenine in the cytosol. 5'-methylthioadenosine nucleosidase (EC 3.2.2.16, 3.2.2.9), encoded by gvh:HMPREF9231_1204 or gvh:HMPREF9231_1176.
- H2O + S-Adenosyl-homocysteine ⇌ S-Ribosylhomocysteine + Adenine in the cytosol. S-Adenosyl-L-homocysteine homocysteinylribohydrolase (EC 3.2.2.9), encoded by gvh:HMPREF9231_1204 or gvh:HMPREF9231_1176.
- S-Ribosylhomocysteine → N-(3-Oxododecanoyl)homoserine lactone + Homocysteine in the cytosol. S-(5-deoxy-D-ribos-5-yl)-L-homocysteine homocysteine-lyase[(4S)-4,5-dihydroxypentan-2,3-dione-forming] (EC 4.4.1.21), encoded by gvg:HMPREF0421_20913.
- H2O + S-Adenosyl-homocysteine ⇌ Homocysteine + Adenosine in the cytosol. ADENOSYLHOMOCYSTEINASE-RXN (EC 3.3.1.1), encoded by gvg:HMPREF0421_20382.
- 5-Methyltetrahydrofolate + Homocysteine ⇌ L-Methionine + Tetrahydrofolate in the cytosol. 5-Methyltetrahydrofolate:L-homocysteine S-methyltransferase (EC 2.1.1.13), encoded by daa:AKL17_2636.
- L-Methionine + H2O + ATP → Phosphate + PPi + S-Adenosyl-L-methionine + H+ in the cytosol. Methionine Adenosyltransferase (EC 2.5.1.6), encoded by absi:A9CBEGH2_04770 or gvh:HMPREF9231_0802 or geq:CG018_04705.
- S-Adenosyl-L-methionine + DNA cytosine ⇌ S-Adenosyl-homocysteine + DNA 5-methylcytosine + H+ in the cytosol. DNA (cytosine-5-)-methyltransferase (EC 2.1.1.37), encoded by scg:SCI_1243 or plh:VT85_23895 or blau:DQQ01_14690.
- Homocysteine + 5-Methyltetrahydropteroyltri-L-glutamate → L-Methionine + Tetrahydropteroyltri-L-glutamate in the cytosol. 5-Methyltetrahydropteroyltriglutamate---Homocysteine S-Methyltransferase (EC 2.1.1.14), encoded by gvh:HMPREF9231_0819.
- Acetyl-CoA + L-Serine ⇌ O-Acetyl-L-serine + CoA in the cytosol. Serine Acetyltransferase (EC 2.3.1.30), encoded by gvg:HMPREF0421_21032 or mpl:Mpal_1220.
- H2S + O-Acetyl-L-serine → Acetate + L-Cysteine in the cytosol. Cysteine Synthase (EC 2.5.1.47, 2.5.1.65), encoded by gvg:HMPREF0421_21031 or pfla:Pflav_073950.

Genes: scg:SCI_1243, plh:VT85_23895, blau:DQQ01_14690, gvg:HMPREF0421_20527, gvh:HMPREF9231_0845, gvg:HMPREF0421_20456, gvh:HMPREF9231_1204, gvh:HMPREF9231_1176, absi:A9CBEGH2_04770, gvh:HMPREF9231_0802, geq:CG018_04705, gvg:HMPREF0421_20382, daa:AKL17_2636, gvg:HMPREF0421_21032, mpl:Mpal_1220, gvh:HMPREF9231_0819, gvg:HMPREF0421_21031, pfla:Pflav_073950, gvg:HMPREF0421_20913, gvh:HMPREF9231_1230